One subsystem of Lactobacillus fermentum strain S6 (Tjmoutinho/Lactobacillus), a genome-scale metabolic model of Limosilactobacillus fermentum: 9 reactions and 6 genes.
The model file names no subsystems; reactions are grouped by the subsystem or pathway that their identifiers have in BiGG, VMH, KEGG or MetaCyc, so a group may be only a fragment of its pathway.

reaction | equation | compartment | EC | gene rule | PMID
5,10-methylenetetrahydrofolate:NADP+ oxidoreductase | NADP + 5-10-Methylenetetrahydrofolate <-> NADPH + 5-10-Methenyltetrahydrofolate | cytosol | 1.5.1.5 | 1613_._134_._peg_._418 and 1613_._134_._peg_._418 | -
5,10-Methenyltetrahydrofolate 5-hydrolase(decyclizing) | H2O + 5-10-Methenyltetrahydrofolate <-> H+ + 10-Formyltetrahydrofolate | cytosol | 3.5.4.9 | 1613_._134_._peg_._281 or (1613_._134_._peg_._418 and 1613_._134_._peg_._418) | -
Formate:tetrahydrofolate ligase (ADP-forming) | ATP + Formate + Tetrahydrofolate <-> ADP + Phosphate + 10-Formyltetrahydrofolate | cytosol | 6.3.4.3 | 1613_._134_._peg_._281 | -
rxn03005 | 2 H+ + Tetrahydrofolate + N-Formyl-GAR <-> H2O + 5-10-Methenyltetrahydrofolate + GAR | cytosol | 2.1.2.2 | 1613_._134_._peg_._269 | -
S-Aminomethyldihydrolipoylprotein:(6S)-tetrahydrofolate aminomethyltransferase (ammonia-forming) | H2O + 5-10-Methenyltetrahydrofolate <-> H+ + 5-Formyltetrahydrofolate | cytosol | 2.1.2.10 | 1613_._134_._peg_._269 | -
5-Formyltetrahydrofolate:L-glutamate N-formiminotransferase | L-Glutamate + 5-Formyltetrahydrofolate <-> H+ + Tetrahydrofolate + N-Formyl-L-glutamate | cytosol | 2.1.2.5 | 1613_._134_._peg_._406 | -
5,6,7,8-Tetrahydrofolate:NADP+ oxidoreductase | NADP + Tetrahydrofolate <-> NADPH + H+ + Dihydrofolate | cytosol | 1.5.1.3 | 1613_._134_._peg_._544 | -
Dihydrofolate:NADP+ oxidoreductase | NADP + Dihydrofolate <-> NADPH + H+ + Folate | cytosol | 1.5.1.3 | 1613_._134_._peg_._544 | -
5-Formyltetrahydrofolate cyclo-ligase (ADP-forming) | ATP + 5-Formyltetrahydrofolate -> ADP + Phosphate + 5-10-Methenyltetrahydrofolate | cytosol | 6.3.3.2 | 1613_._134_._peg_._437 | -

Subsystem: One carbon pool by folate